# De Novo Triacylglycerol Biosynthesis TG(18:0/24:1(15Z)/22:0) (SMP0018558, PW019433)

Organism: Homo sapiens
Category: Metabolic

## Summary
A triglyceride (TG, triacylglycerol, TAG, or triacylglyceride) is an ester derived from glycerol and three fatty acids. Triglycerides are the main constituents of body fat in humans and other animals, as well as vegetable fat. They are also present in the blood to enable the bidirectional transference of adipose fat and blood glucose from the liver, and are a major component of human skin oils. (Wikipedia) De novo biosynthesis of triglycerides is also known as the phosphatidic acid pathway, and it is mainly associated with the liver and adipose tissue. All membrane-localized enzymes are coloured dark green in the image. First, dihydroxyacetone phosphate (or glycerone phosphate) from glycolysis is used by the cytosolic enzyme glycerol-3-phosphate dehydrogenase [NAD(+)] to synthesize sn-glycerol 3-phosphate. Second, the mitochondrial outer membrane enzyme glycerol-3-phosphate acyltransferase esterifies an acyl-group to the sn-1 position of sn-glycerol 3-phosphate to form 1-acyl-sn-glycerol 3-phosphate (lysophosphatidic acid or LPA). The next three steps are localized to the endoplasmic reticulum membrane. The enzyme 1-acyl-sn-glycerol-3-phosphate acyltransferase converts LPA into phosphatidic acid (1,2-diacyl-sn-glycerol 3-phosphate) by esterifying an acyl-group to the sn-2 position of the glycerol backbone. Next, magnesium-dependent phosphatidate phosphatase catalyzes the conversion of phosphatidic acid into diacylglycerol. Last, the enzyme diacylglycerol O-acyltransferase synthesizes triacylglycerol from diacylglycerol and a fatty acyl-CoA.

## Steps
1. NADH + Dihydroxyacetone phosphate + Hydrogen Ion => NAD + Glycerol 3-phosphate; enzyme: Glycerol-3-phosphate dehydrogenase [NAD(+)], cytoplasmic (GPD1)
2. Stearoyl-CoA + Glycerol 3-phosphate => Coenzyme A + LPA(18:0/0:0); enzyme: Glycerol-3-phosphate acyltransferase 1, mitochondrial (GPAM)
3. Nervonoyl-CoA + LPA(18:0/0:0) => Coenzyme A + PA(18:0/24:1(15Z)); enzyme: 1-acyl-sn-glycerol-3-phosphate acyltransferase alpha (AGPAT1)
4. Water + PA(18:0/24:1(15Z)) => DG(18:0/24:1(15Z)/0:0) + Phosphate; enzyme: Phosphatidate phosphatase LPIN1 (LPIN1)
5. DG(18:0/24:1(15Z)/0:0) + Docosanoyl-CoA => Coenzyme A + TG(18:0/24:1(15Z)/22:0); enzyme: Diacylglycerol O-acyltransferase 1 (DGAT1)

## Linked pathways
Glycolysis via Dihydroxyacetone phosphate

## Proteins
Glycerol-3-phosphate acyltransferase 1, mitochondrial (GPAM, Q9HCL2); Glycerol-3-phosphate dehydrogenase [NAD(+)], cytoplasmic (GPD1, P21695); 1-acyl-sn-glycerol-3-phosphate acyltransferase alpha (AGPAT1, Q99943); Diacylglycerol O-acyltransferase 1 (DGAT1, O75907); Phosphatidate phosphatase LPIN1 (LPIN1, Q14693)

## Metabolites
Coenzyme A; DG(18:0/24:1(15Z)/0:0); Dihydroxyacetone phosphate; Docosanoyl-CoA; Glycerol 3-phosphate; Hydrogen Ion; LPA(18:0/0:0); NAD; NADH; Nervonoyl-CoA; PA(18:0/24:1(15Z)); Phosphate; Stearoyl-CoA; TG(18:0/24:1(15Z)/22:0); Water

## References
PMID 18238778, PMID 21873652, PMID 16214399, PMID 8944226, PMID 24549054, PMID 7772607, PMID 14702039, PMID 17974005